# Pyrimidine metabolism - Caulobacter sp. FWC26
KEGG pathway cauf00240
Organism: Caulobacter sp. FWC26 (Prokaryotes > Bacteria > Alphaproteobacteria > Caulobacter)
The steps and any description are KEGG's general ones. This genome's genes are matched to them by orthology.
Only part of this genome's gene assignments is listed here.
Class: Metabolism > Nucleotide metabolism

Pyrimidine deoxyribonucleotide biosynthesis, UDP => dTTP (module M00938, complete in this genome)
1. UDP => dUDP. dUDP + Thioredoxin disulfide + H2O <=> Thioredoxin + UDP (R02018, EC 1.17.4.1). Catalysed by ribonucleoside-diphosphate reductase alpha chain: CSW63_02585, CSW63_12490; ribonucleoside-diphosphate reductase beta chain: CSW63_21260.
2. dUDP <=> dUTP. ATP + dUDP <=> ADP + dUTP (R02331, EC 2.7.4.6). Catalysed by nucleoside-diphosphate kinase: CSW63_11880.
3. dUTP => dUMP. dUTP + H2O <=> dUMP + Diphosphate (R02100, EC 3.6.1.23). Catalysed by dUTP diphosphatase: CSW63_22930.
4. dUMP => dTMP. dUMP + 5,10-Methylenetetrahydrofolate <=> Dihydrofolate + dTMP (R02101, EC 2.1.1.45). Catalysed by thymidylate synthase: CSW63_09720, CSW63_14500.
5. dTMP => dTDP. ATP + dTMP <=> ADP + dTDP (R02094, EC 2.7.4.9). Catalysed by dTMP kinase: CSW63_12215.
6. dTDP <=> dTTP. ATP + dTDP <=> ADP + dTTP (R02093, EC 2.7.4.6). Catalysed by nucleoside-diphosphate kinase: CSW63_11880.

Pyrimidine ribonucleotide biosynthesis, UMP => UDP/UTP,CDP/CTP (module M00052, complete in this genome)
1. UMP <=> UDP. ATP + UMP <=> ADP + UDP (R00158, EC 2.7.4.22). Catalysed by uridylate kinase: CSW63_12650.
2. UDP <=> UTP. ATP + UDP <=> ADP + UTP (R00156, EC 2.7.4.6). Catalysed by nucleoside-diphosphate kinase: CSW63_11880.
3. UTP => CTP. ATP + UTP + Ammonia <=> ADP + Orthophosphate + CTP (R00571, EC 6.3.4.2). Catalysed by CTP synthase: CSW63_11980. Alternatively: ATP + UTP + L-Glutamine + H2O <=> ADP + Orthophosphate + CTP + L-Glutamate (R00573, EC 6.3.4.2). Catalysed by CTP synthase: CSW63_11980.
4. CTP <=> CDP. ATP + CDP <=> ADP + CTP (R00570, EC 2.7.4.6). Catalysed by nucleoside-diphosphate kinase: CSW63_11880.

Deoxyribonucleotide biosynthesis, ADP/GDP/CDP/UDP => dATP/dGTP/dCTP/dUTP (module M00053, complete in this genome)
1. ADP => dADP. dADP + Thioredoxin disulfide + H2O <=> Thioredoxin + ADP (R02017, EC 1.17.4.1). Catalysed by ribonucleoside-diphosphate reductase alpha chain: CSW63_02585, CSW63_12490; ribonucleoside-diphosphate reductase beta chain: CSW63_21260.
2. dADP => dATP. ATP + dADP <=> ADP + dATP (R01137, EC 2.7.4.6). Catalysed by nucleoside-diphosphate kinase: CSW63_11880.
3. New starting compound: GDP => dGDP. dGDP + Thioredoxin disulfide + H2O <=> GDP + Thioredoxin (R02019, EC 1.17.4.1). Catalysed by ribonucleoside-diphosphate reductase alpha chain: CSW63_02585, CSW63_12490; ribonucleoside-diphosphate reductase beta chain: CSW63_21260.
4. dGDP => dGTP. ATP + dGDP <=> ADP + dGTP (R01857, EC 2.7.4.6). Catalysed by nucleoside-diphosphate kinase: CSW63_11880.
5. New starting compound: CDP => dCDP. dCDP + Thioredoxin disulfide + H2O <=> Thioredoxin + CDP (R02024, EC 1.17.4.1). Catalysed by ribonucleoside-diphosphate reductase alpha chain: CSW63_02585, CSW63_12490; ribonucleoside-diphosphate reductase beta chain: CSW63_21260.
6. dCDP <=> dCTP. ATP + dCDP <=> ADP + dCTP (R02326, EC 2.7.4.6). Catalysed by nucleoside-diphosphate kinase: CSW63_11880.
7. New starting compound: UDP => dUDP. Reaction R02018 (CSW63_02585, CSW63_12490, CSW63_21260), as in step 1 of module M00938.
8. dUDP <=> dUTP. Reaction R02331 (CSW63_11880), as in step 2 of module M00938.

De novo pyrimidine biosynthesis, glutamine (+ PRPP) => UMP (module M00051, partly present)
1. L-Glutamine => Carbamoyl phosphate. 2 ATP + L-Glutamine + HCO3- + H2O <=> 2 ADP + Orthophosphate + L-Glutamate + Carbamoyl phosphate (R00575, EC 6.3.5.5). Catalysed by carbamoyl-phosphate synthase large subunit: CSW63_06940; carbamoyl-phosphate synthase small subunit: CSW63_07215.
2. Carbamoyl phosphate => N-Carbamoyl-L-aspartate. Carbamoyl phosphate + L-Aspartate <=> Orthophosphate + N-Carbamoyl-L-aspartate (R01397, EC 2.1.3.2). Catalysed by aspartate carbamoyltransferase catalytic subunit: CSW63_08540.
3. N-Carbamoyl-L-aspartate <=> (S)-Dihydroorotate. (S)-Dihydroorotate + H2O <=> N-Carbamoyl-L-aspartate (R01993, EC 3.5.2.3). Catalysed by dihydroorotase: CSW63_08535, CSW63_20590.
4. (S)-Dihydroorotate <=> Orotate. (S)-Dihydroorotate + Quinone <=> Orotate + Hydroquinone (R01868, EC 1.3.5.2). Catalysed by dihydroorotate dehydrogenase: CSW63_04645.
5. Orotate + 5-Phospho-alpha-D-ribose 1-diphosphate <=> Orotidine 5'-phosphate. Orotidine 5'-phosphate + Diphosphate <=> Orotate + 5-Phospho-alpha-D-ribose 1-diphosphate (R01870, EC 2.4.2.10). Catalysed by orotate phosphoribosyltransferase: pyrE (CSW63_10670).
6. Orotidine 5'-phosphate => UMP. Orotidine 5'-phosphate <=> UMP + CO2 (R00965, EC 4.1.1.23). Catalysed by orotidine-5'-phosphate decarboxylase: CSW63_22060.

Pyrimidine degradation, uracil => 3-hydroxypropanoate (module M00939, partly present)
1. Uracil => (Z)-3-Ureidoacrylate peracid. Uracil + Reduced FMN + Oxygen <=> (Z)-3-Ureidoacrylate peracid + FMN (R09936, EC 1.14.99.46). Catalysed by pyrimidine oxygenase: CSW63_09150, rutA (CSW63_19500).
2. (Z)-3-Ureidoacrylate peracid => (Z)-3-Peroxyaminoacrylate. (Z)-3-Ureidoacrylate peracid + H2O <=> (Z)-3-Peroxyaminoacrylate + Carbamate (R09947, EC 3.5.1.110). Catalysed by ureidoacrylate peracid hydrolase: rutB (CSW63_19480).
3. (Z)-3-Peroxyaminoacrylate <=> Aminoacrylate (R09982). Catalysed by aminoacrylate peracid reductase: rutC (CSW63_19485).
4. Aminoacrylate => 3-Oxopropanoate. Aminoacrylate + H2O <=> 3-Oxopropanoate + Ammonia (R09983, EC 3.5.1.-). Catalysed by aminoacrylate hydrolase: rutD (CSW63_19490).
5. 3-Oxopropanoate => 3-Hydroxypropanoate. 3-Hydroxypropanoate + NADP+ <=> 3-Oxopropanoate + NADPH + H+ (R09289, EC 1.1.1.-). Catalysed by 3-hydroxypropanoate dehydrogenase: CSW63_01890.

Further reactions
* Uracil => UMP. UMP + Diphosphate <=> Uracil + 5-Phospho-alpha-D-ribose 1-diphosphate (R00966, EC 2.4.2.9). Catalysed by uracil phosphoribosyltransferase: CSW63_16260.
* UMP => Uridine. UMP + H2O <=> Uridine + Orthophosphate (R00963, EC 3.1.3.5). Catalysed by 5'/3'-nucleotidase: surE (CSW63_10415).
* dUMP => dUDP. ATP + dUMP <=> ADP + dUDP (R02098, EC 2.7.4.9). Catalysed by dTMP kinase: CSW63_12215.
* dUMP => Deoxyuridine. dUMP + H2O <=> Deoxyuridine + Orthophosphate (R02102, EC 3.1.3.5, 3.1.3.89). Catalysed by 5'/3'-nucleotidase: surE; 5'-nucleotidase: CSW63_13095.
* Deoxyuridine <=> Uracil. Deoxyuridine + Orthophosphate <=> Uracil + 2-Deoxy-D-ribose 1-phosphate (R02484, EC 2.4.2.4). Catalysed by thymidine phosphorylase: CSW63_01205.
* dTMP => Thymidine. dTMP + H2O <=> Thymidine + Orthophosphate (R01569, EC 3.1.3.5, 3.1.3.89). Catalysed by 5'/3'-nucleotidase: surE; 5'-nucleotidase: CSW63_13095.
* Thymidine <=> Thymine + 2-Deoxy-D-ribose 1-phosphate. Thymidine + Orthophosphate <=> Thymine + 2-Deoxy-D-ribose 1-phosphate (R01570, EC 2.4.2.4). Catalysed by thymidine phosphorylase: CSW63_01205.
* dTTP => dTMP. dTTP + H2O <=> dTMP + Diphosphate (R11323, EC 3.6.1.9, 3.6.1.-). Catalysed by nucleoside triphosphate diphosphatase: CSW63_12115; nucleoside triphosphate pyrophosphatase: CSW63_23200.
* Ureidoacrylate => Aminoacrylate + Carbamate. Ureidoacrylate + H2O <=> Aminoacrylate + Carbamate (R09980, EC 3.5.1.110). Catalysed by ureidoacrylate peracid hydrolase: rutB.
* UTP => UMP. UTP + H2O <=> UMP + Diphosphate (R00662, EC 3.6.1.9, 3.6.1.-). Catalysed by nucleoside triphosphate diphosphatase: CSW63_12115; nucleoside triphosphate pyrophosphatase: CSW63_23200.
* UTP => dUTP. UTP + Formate <=> dUTP + CO2 + H2O (R11635, EC 1.1.98.6). Catalysed by ribonucleoside-triphosphate reductase (formate): CSW63_03770.
* CTP => CMP. CTP + H2O <=> CMP + Diphosphate (R00515, EC 3.6.1.9, 3.6.1.-). Catalysed by nucleoside triphosphate diphosphatase: CSW63_12115; nucleoside triphosphate pyrophosphatase: CSW63_23200.
* CMP => Cytidine. CMP + H2O <=> Cytidine + Orthophosphate (R00511, EC 3.1.3.5). Catalysed by 5'/3'-nucleotidase: surE.
* CMP <=> CDP. ATP + CMP <=> ADP + CDP (R00512, EC 2.7.4.25). Catalysed by CMP/dCMP kinase: CSW63_22305.
* dCMP => Deoxycytidine. dCMP + H2O <=> Deoxycytidine + Orthophosphate (R01664, EC 3.1.3.5, 3.1.3.89). Catalysed by 5'/3'-nucleotidase: surE; 5'-nucleotidase: CSW63_13095.
* dCMP <=> dCDP. ATP + dCMP <=> ADP + dCDP (R01665, EC 2.7.4.25). Catalysed by CMP/dCMP kinase: CSW63_22305.
* 2'-Deoxy-5-hydroxymethylcytidine-5'-diphosphate => 2'-Deoxy-5-hydroxymethylcytidine-5'-triphosphate. 2'-Deoxy-5-hydroxymethylcytidine-5'-diphosphate + ATP <=> 2'-Deoxy-5-hydroxymethylcytidine-5'-triphosphate + ADP (R00139, EC 2.7.4.6). Catalysed by nucleoside-diphosphate kinase: CSW63_11880.
* Deoxycytidine => Deoxyuridine. Deoxycytidine + H2O <=> Deoxyuridine + Ammonia (R02485, EC 3.5.4.5). Catalysed by cytidine deaminase: cdd (CSW63_06375).
* dCTP => dUTP. dCTP + H2O <=> dUTP + Ammonia (R02325, EC 3.5.4.13). Catalysed by dCTP deaminase: CSW63_16090.
* Cytidine => Uridine. Cytidine + H2O <=> Uridine + Ammonia (R01878, EC 3.5.4.5). Catalysed by cytidine deaminase: cdd.
* CTP => dCTP. CTP + Formate <=> dCTP + CO2 + H2O (R11636, EC 1.1.98.6). Catalysed by ribonucleoside-triphosphate reductase (formate): CSW63_03770.
* 2',3'-Cyclic UMP => 3'-UMP. 2',3'-Cyclic UMP + H2O <=> 3'-UMP (R03538, EC 3.1.4.16). Catalysed by 2',3'-cyclic-nucleotide 2'-phosphodiesterase: CSW63_19950.
* 3'-UMP => Uridine. 3'-UMP + H2O <=> Uridine + Orthophosphate (R01877, EC 3.1.3.6). Catalysed by 5'/3'-nucleotidase: surE.
* 2',3'-Cyclic CMP => 3'-CMP. 2',3'-Cyclic CMP + H2O <=> 3'-CMP (R03929, EC 3.1.4.16). Catalysed by 2',3'-cyclic-nucleotide 2'-phosphodiesterase: CSW63_19950.
* 3'-CMP => Cytidine. 3'-CMP + H2O <=> Cytidine + Orthophosphate (R02370, EC 3.1.3.6). Catalysed by 5'/3'-nucleotidase: surE.

Modules complete in this genome
* Pyrimidine ribonucleotide biosynthesis, UMP => UDP/UTP,CDP/CTP (M00052)
* Deoxyribonucleotide biosynthesis, ADP/GDP/CDP/UDP => dATP/dGTP/dCTP/dUTP (M00053)
* Pyrimidine deoxyribonucleotide biosynthesis, UDP => dTTP (M00938)
